One subsystem of KBase model GCF_000484535.1, a genome-scale metabolic model of Gloeobacter kilaueensis JS1: 6 reactions and 11 genes.
The model file names no subsystems; reactions are grouped by the subsystem or pathway that their identifiers have in BiGG, VMH, KEGG or MetaCyc, so a group may be only a fragment of its pathway.

1. D-Fructose 1-phosphate D-glyceraldehyde-3-phosphate-lyase, EC 4.1.2.13
   D-fructose-1-phosphate <=> Glycerone-phosphate + D-Glyceraldehyde  (cytosol)
   Genes: GKIL_RS10375

2. GDP-L-fucose:NADP+ 4-oxidoreductase (3,5-epimerizing), EC 1.1.1.271
   NADP + GDP-L-fucose <=> NADPH + H+ + GDP-4-dehydro-D-rhamnose  (cytosol)
   Genes: GKIL_RS01380

3. D-Glucitol:NAD+ 2-oxidoreductase, EC 1.1.1.124, 1.1.1.138, 1.1.1.14
   NAD + Sorbitol <=> NADH + H+ + D-Fructose  (cytosol)
   Genes: GKIL_RS17275

4. D-Mannose 6-phosphate 1,6-phosphomutase, EC 5.4.2.8
   D-mannose-6-phosphate <=> D-Mannose1-phosphate  (cytosol)
   Genes: GKIL_RS02310 and GKIL_RS11685 and GKIL_RS16345

5. GTP:alpha-D-mannose-1-phosphate guanylyltransferase, EC 2.7.7.13
   GTP + D-Mannose1-phosphate <=> PPi + GDP-mannose  (cytosol)
   Genes: GKIL_RS02310 and GKIL_RS11685 and GKIL_RS19485 and GKIL_RS16345 and GKIL_RS01345 and GKIL_RS17745

6. GDP-mannose 4,6-hydro-lyase (GDP-4-dehydro-6-deoxy-D-mannose-forming), EC 4.2.1.47
   GDP-mannose => H2O + GDP-4-dehydro-D-rhamnose  (cytosol)
   Genes: GKIL_RS01375 and GKIL_RS09450

Genes: GKIL_RS01375, GKIL_RS09450, GKIL_RS02310, GKIL_RS11685, GKIL_RS19485, GKIL_RS16345, GKIL_RS01345, GKIL_RS17745, GKIL_RS10375, GKIL_RS01380, GKIL_RS17275

Subsystem: Fructose and mannose metabolism